A KEGG organism pathway
Organism: Escherichia sp. F1 (Prokaryotes > Bacteria > Enterobacteria > Escherichia)
Derived from the reference map by orthology, which does not show that the pathway is active here.
Only part of this genome's gene assignments is listed here.

[Reaction sequence 1]
1. Acetyl-CoA + Oxaloacetate <=> Citrate. Citrate + CoA <=> Acetyl-CoA + H2O + Oxaloacetate (R00351, EC 2.3.3.1, 2.3.3.5). Catalysed by citrate synthase: gltA (ACK8NJ_16345); 2-methylcitrate synthase: prpC (ACK8NJ_18080).
2. Citrate <=> Isocitrate. Citrate <=> cis-Aconitate + H2O (R01325, EC 4.2.1.3). Catalysed by aconitate hydratase 2 / 2-methylisocitrate dehydratase: acnB (ACK8NJ_19265); aconitate hydratase A / 2-methylisocitrate dehydratase: acnA (ACK8NJ_13040). Then: Isocitrate <=> cis-Aconitate + H2O (R01900, EC 4.2.1.3). Catalysed by aconitate hydratase 2 / 2-methylisocitrate dehydratase: acnB; aconitate hydratase A / 2-methylisocitrate dehydratase: acnA. Alternatively: Citrate <=> Isocitrate (R01324, EC 4.2.1.3). Catalysed by aconitate hydratase 2 / 2-methylisocitrate dehydratase: acnB; aconitate hydratase A / 2-methylisocitrate dehydratase: acnA.
3. Isocitrate => 2-Oxoglutarate. Isocitrate + NADP+ <=> Oxalosuccinate + NADPH + H+ (R01899, EC 1.1.1.42). Catalysed by isocitrate dehydrogenase: icd (ACK8NJ_13740). Then: Oxalosuccinate <=> 2-Oxoglutarate + CO2 (R00268, EC 1.1.1.42). Catalysed by isocitrate dehydrogenase: icd. Alternatively: Isocitrate + NADP+ <=> 2-Oxoglutarate + CO2 + NADPH + H+ (R00267, EC 1.1.1.42). Catalysed by isocitrate dehydrogenase: icd.
4. 2-Oxoglutarate + Enzyme N6-(lipoyl)lysine => [Dihydrolipoyllysine-residue succinyltransferase] S-succinyldihydrolipoyllysine. 2-Oxoglutarate + Thiamin diphosphate <=> 3-Carboxy-1-hydroxypropyl-ThPP + CO2 (R00621, EC 1.2.4.2). Catalysed by 2-oxoglutarate dehydrogenase E1 component: sucA (ACK8NJ_16315). Then: 3-Carboxy-1-hydroxypropyl-ThPP + Enzyme N6-(lipoyl)lysine <=> [Dihydrolipoyllysine-residue succinyltransferase] S-succinyldihydrolipoyllysine + Thiamin diphosphate (R03316, EC 1.2.4.2). Catalysed by 2-oxoglutarate dehydrogenase E1 component: sucA. Alternatively: 2-Oxoglutarate + Enzyme N6-(lipoyl)lysine <=> [Dihydrolipoyllysine-residue succinyltransferase] S-succinyldihydrolipoyllysine + CO2 (R01700, EC 1.2.4.2). Catalysed by 2-oxoglutarate dehydrogenase E1 component: sucA.
5. [Dihydrolipoyllysine-residue succinyltransferase] S-succinyldihydrolipoyllysine <=> Succinyl-CoA + Enzyme N6-(dihydrolipoyl)lysine. Succinyl-CoA + Enzyme N6-(dihydrolipoyl)lysine <=> CoA + [Dihydrolipoyllysine-residue succinyltransferase] S-succinyldihydrolipoyllysine (R02570, EC 2.3.1.61). Catalysed by 2-oxoglutarate dehydrogenase E2 component (dihydrolipoamide succinyltransferase): odhB (ACK8NJ_16310).
6. Enzyme N6-(dihydrolipoyl)lysine <=> Enzyme N6-(lipoyl)lysine. Enzyme N6-(dihydrolipoyl)lysine + NAD+ <=> Enzyme N6-(lipoyl)lysine + NADH + H+ (R07618, EC 1.8.1.4). Catalysed by dihydrolipoyl dehydrogenase: lpdA (ACK8NJ_19275).
7. Succinyl-CoA <=> Succinate. ATP + Succinate + CoA <=> ADP + Orthophosphate + Succinyl-CoA (R00405, EC 6.2.1.5). Catalysed by succinyl-CoA synthetase alpha subunit: sucD (ACK8NJ_16300); succinyl-CoA synthetase beta subunit: sucC (ACK8NJ_16305).
8. Succinate <=> Fumarate. Quinone + Succinate <=> Hydroquinone + Fumarate (R02164, EC 1.3.5.1). Catalysed by succinate dehydrogenase flavoprotein subunit: sdhA (ACK8NJ_16325); succinate dehydrogenase iron-sulfur subunit: sdhB (ACK8NJ_16320); succinate dehydrogenase cytochrome b subunit: sdhC (ACK8NJ_16335); succinate dehydrogenase membrane anchor subunit: sdhD (ACK8NJ_16330); succinate dehydrogenase flavoprotein subunit: frdA (ACK8NJ_21060); succinate dehydrogenase iron-sulfur subunit: frdB (ACK8NJ_21065); succinate dehydrogenase subunit C: frdC (ACK8NJ_21070); succinate dehydrogenase subunit D: frdD (ACK8NJ_21075).
9. Fumarate <=> (S)-Malate. (S)-Malate <=> Fumarate + H2O (R01082, EC 4.2.1.2). Catalysed by fumarate hydratase D: fumD (ACK8NJ_10860); fumarate hydratase, class I: fumB (ACK8NJ_11185); fumarate hydratase, class II: fumC (ACK8NJ_11190); fumarate hydratase E: fumE (ACK8NJ_04265).
10. (S)-Malate => Oxaloacetate. (S)-Malate + NAD+ <=> Oxaloacetate + NADH + H+ (R00342, EC 1.1.1.37). Catalysed by malate dehydrogenase: mdh (ACK8NJ_02440). Alternatively: (S)-Malate + Quinone <=> Oxaloacetate + Hydroquinone (R00361, EC 1.1.5.4). Catalysed by malate dehydrogenase (quinone): mqo (ACK8NJ_08205).

[Reaction sequence 2]
1. Pyruvate + Thiamin diphosphate => 2-(alpha-Hydroxyethyl)thiamine diphosphate. Pyruvate + Thiamin diphosphate <=> 2-(alpha-Hydroxyethyl)thiamine diphosphate + CO2 (R00014, EC 1.2.4.1). Catalysed by pyruvate dehydrogenase E1 component: aceE (ACK8NJ_19285).
2. 2-(alpha-Hydroxyethyl)thiamine diphosphate + Enzyme N6-(lipoyl)lysine <=> [Dihydrolipoyllysine-residue acetyltransferase] S-acetyldihydrolipoyllysine + Thiamin diphosphate (R03270, EC 1.2.4.1). Catalysed by pyruvate dehydrogenase E1 component: aceE.
3. [Dihydrolipoyllysine-residue acetyltransferase] S-acetyldihydrolipoyllysine <=> Acetyl-CoA + Enzyme N6-(dihydrolipoyl)lysine. Acetyl-CoA + Enzyme N6-(dihydrolipoyl)lysine <=> CoA + [Dihydrolipoyllysine-residue acetyltransferase] S-acetyldihydrolipoyllysine (R02569, EC 2.3.1.12). Catalysed by pyruvate dehydrogenase E2 component (dihydrolipoyllysine-residue acetyltransferase): aceF (ACK8NJ_19280).
Alternative to steps 1-3: Pyruvate => Acetyl-CoA. Pyruvate + CoA + NAD+ <=> Acetyl-CoA + CO2 + NADH + H+ (R00209, EC 1.2.1.104). Catalysed by pyruvate dehydrogenase E1 component: aceE; dihydrolipoyl dehydrogenase: lpdA; pyruvate dehydrogenase E2 component (dihydrolipoyllysine-residue acetyltransferase): aceF. Alternatively: 2 Reduced ferredoxin + Acetyl-CoA + CO2 + 2 H+ <=> 2 Oxidized ferredoxin + Pyruvate + CoA (R01196, EC 1.2.7.1). Catalysed by pyruvate-ferredoxin/flavodoxin oxidoreductase: nifJ (ACK8NJ_12280). Alternatively: Pyruvate + CoA + Oxidized flavodoxin <=> Acetyl-CoA + CO2 + Reduced flavodoxin (R10866, EC 1.2.8.1). Catalysed by pyruvate-ferredoxin/flavodoxin oxidoreductase: nifJ.
4. Enzyme N6-(dihydrolipoyl)lysine <=> Enzyme N6-(lipoyl)lysine. Reaction R07618 (lpdA), as in step 6 of reaction sequence 1.

[Further reactions]
Oxaloacetate => Phosphoenolpyruvate. ATP + Oxaloacetate <=> ADP + Phosphoenolpyruvate + CO2 (R00341, EC 4.1.1.49). Catalysed by phosphoenolpyruvate carboxykinase (ATP): pckA (ACK8NJ_01645).

Name of this pathway: Citrate cycle (TCA cycle) - Escherichia sp. F1
KEGG pathway esf00020
Class: Metabolism > Carbohydrate metabolism

[Modules complete in this genome]
Citrate cycle, first carbon oxidation, oxaloacetate => 2-oxoglutarate (M00010)
Citrate cycle, second carbon oxidation, 2-oxoglutarate => oxaloacetate (M00011)
Gluconeogenesis, oxaloacetate => fructose-6P (M00003)
Citrate cycle (TCA cycle, Krebs cycle) (M00009)
Pyruvate oxidation, pyruvate => acetyl-CoA (M00307)
Methylcitrate cycle (M00982)
